One subsystem of filtered-Reactions.tbl (DriesClose/Validation-PaRMMoSaHN), a genome-scale metabolic model of an organism or community that the file does not name: 23 reactions and 9 genes.

1. L-serine ammonia-lyase, EC 4.3.1.17, 4.2.1.13
   L-Serine -> Pyruvate + NH3  (cytosol)
   Genes: OCPOBL_05135

2. pyruvate:pyruvate acetaldehydetransferase (decarboxylating), EC 2.2.1.6, 4.1.3.18
   2 Pyruvate + H+ -> CO2 + ALCTT  (cytosol)
   Genes: OCPOBL_03995 or OCPOBL_27655

3. 2-Acetolactate pyruvate-lyase (carboxylating), EC 2.2.1.6, 4.1.3.18
   ALCTT + TPP <-> Pyruvate + 2-Hydroxyethyl-ThPP  (cytosol)
   Genes: OCPOBL_03995 or OCPOBL_27655

4. pyruvate:thiamin diphosphate acetaldehydetransferase (decarboxylating), EC 2.2.1.6, 4.1.3.18
   Pyruvate + H+ + TPP -> CO2 + 2-Hydroxyethyl-ThPP  (cytosol)
   Genes: OCPOBL_03995 or OCPOBL_27655

5. (S)-2-Aceto-2-hydroxybutanoate pyruvate-lyase (carboxylating), EC 2.2.1.6, 4.1.3.18
   2-Hydroxyethyl-ThPP + 2-Oxobutyrate <-> TPP + 2-Aceto-2-hydroxybutanoate  (cytosol)
   Genes: OCPOBL_03995 or OCPOBL_27655

6. (S)-2-Acetolactate pyruvate-lyase (carboxylating), EC 2.2.1.6, 4.1.3.18
   TPP + (2S)-2-hydroxy-2-methyl-3-oxobutanoate <-> Pyruvate + 2-Hydroxyethyl-ThPP  (cytosol)
   Genes: OCPOBL_03995 or OCPOBL_27655

7. pyruvate:2-oxobutanoate acetaldehydetransferase (decarboxylating), EC 2.2.1.6, 4.1.3.18
   Pyruvate + H+ + 2-Oxobutyrate -> CO2 + 2-Aceto-2-hydroxybutanoate  (cytosol)
   Genes: OCPOBL_03995 or OCPOBL_27655

8. (S)-2-Aceto-2-hydroxybutanoate:NADP+ oxidoreductase (isomerizing), EC 1.1.1.86, 1.1.1.89
   2-Aceto-2-hydroxybutanoate <-> (R)-3-Hydroxy-3-methyl-2-oxopentanoate  (cytosol)
   Genes: OCPOBL_09750

9. (R)-2,3-Dihydroxy-3-methylpentanoate:NADP+ oxidoreductase (isomerizing), EC 1.1.1.86, 1.1.1.89
   NADP + 2,3-Dihydroxy-3-methylvalerate <-> H+ + NADPH + (R)-3-Hydroxy-3-methyl-2-oxopentanoate  (cytosol)
   Genes: OCPOBL_09750

10. ketol-acid reductoisomerase (2-Acetolactate), EC 1.1.1.86, 1.1.1.89
   H+ + NADPH + 2-Aceto-2-hydroxybutanoate <-> NADP + 2,3-Dihydroxy-3-methylvalerate  (cytosol)
   Genes: OCPOBL_09750

11. (R)-2,3-Dihydroxy-3-methylpentanoate hydro-lyase, EC 4.2.1.9
   2,3-Dihydroxy-3-methylvalerate -> H2O + 3MOP  (cytosol)
   Genes: OCPOBL_03990 or OCPOBL_16680 or OCPOBL_18315 or OCPOBL_24255

12. L-Isoleucine:2-oxoglutarate aminotransferase, EC 2.6.1.42
   2-Oxoglutarate + L-Isoleucine <-> L-Glutamate + 3MOP  (cytosol)
   Genes: OCPOBL_25670

13. L-Leucine:2-oxoglutarate aminotransferase, EC 2.6.1.42
   2-Oxoglutarate + L-Leucine <-> L-Glutamate + 4MOP  (cytosol)
   Genes: OCPOBL_25670

14. L-Valine:2-oxoglutarate aminotransferase, EC 2.6.1.42
   2-Oxoglutarate + L-Valine <-> L-Glutamate + 3-Methyl-2-oxobutanoate  (cytosol)
   Genes: OCPOBL_25670

15. dihydroxy-acid dehydratase (2,3-dihydroxy-3-methylpentanoate), EC 4.2.1.9
   2,3-Dihydroxy-3-methylvalerate -> H2O + (R)-2-Oxo-3-methylpentanoate  (cytosol)
   Genes: OCPOBL_03990 or OCPOBL_16680 or OCPOBL_18315 or OCPOBL_24255

16. pyruvate:pyruvate acetaldehydetransferase (decarboxylating), EC 2.2.1.6, 4.1.3.18
   2 Pyruvate + H+ -> CO2 + (2S)-2-hydroxy-2-methyl-3-oxobutanoate  (cytosol)
   Genes: OCPOBL_03995 or OCPOBL_27655

17. (R)-2,3-Dihydroxy-3-methylbutanoate:NADP+ oxidoreductase (isomerizing), EC 1.1.1.86, 1.1.1.89
   NADP + (2R)-2,3-dihydroxy-3-methylbutanoate <-> H+ + NADPH + (2S)-2-hydroxy-2-methyl-3-oxobutanoate  (cytosol)
   Genes: OCPOBL_09750

18. (S)-2-Acetolactate methylmutase, EC 1.1.1.86, 1.1.1.89
   (2S)-2-hydroxy-2-methyl-3-oxobutanoate <-> 2-Oxo-3-hydroxyisovalerate  (cytosol)
   Genes: OCPOBL_09750

19. (R)-2,3-Dihydroxy-3-methylbutanoate:NADP+ oxidoreductase (isomerizing), EC 1.1.1.86, 1.1.1.89
   NADP + 2,3-Dihydroxy-isovalerate <-> H+ + NADPH + 2-Oxo-3-hydroxyisovalerate  (cytosol)
   Genes: OCPOBL_09750

20. 2,3-Dihydroxy-3-methylbutanoate:NADP+ oxidoreductase (isomerizing), EC 1.1.1.86, 1.1.1.89
   ALCTT + H+ + NADPH -> NADP + 2,3-Dihydroxy-isovalerate  (cytosol)
   Genes: OCPOBL_09750

21. 2,3-Dihydroxy-3-methylbutanoate hydro-lyase, EC 4.2.1.9
   2,3-Dihydroxy-isovalerate -> H2O + 3-Methyl-2-oxobutanoate  (cytosol)
   Genes: OCPOBL_03990 or OCPOBL_16680 or OCPOBL_18315 or OCPOBL_24255

22. L-threonine ammonia-lyase (2-oxobutanoate-forming), EC 4.3.1.19, 4.2.1.16
   L-Threonine -> NH3 + 2-Oxobutyrate  (cytosol)
   Genes: OCPOBL_05135

23. (R)-2,3-Dihydroxy-3-methylbutanoate hydro-lyase, EC 4.2.1.9
   (2R)-2,3-dihydroxy-3-methylbutanoate -> H2O + 3-Methyl-2-oxobutanoate  (cytosol)
   Genes: OCPOBL_03990 or OCPOBL_16680 or OCPOBL_18315 or OCPOBL_24255

Subsystem: L-isoleucine biosynthesis I (from threonine)